Amino Acid Metabolism in Calothrix sp PCC 6303
Subsystem of EMBL GEMs Calothrix sp PCC 6303, a genome-scale metabolic model of Calothrix sp PCC 6303. It holds 3 reactions and 3 genes.
The model file names no subsystems; reactions are grouped by the subsystem or pathway that their identifiers have in BiGG, VMH, KEGG or MetaCyc, so a group may be only a fragment of its pathway.

reaction | equation | compartment | EC | gene rule | PMID
PACCOAL3: Phenylacetate-CoA ligase (indoleacetate) | ATP + CoA + Indole 3 acetate => AMP + Diphosphate + S-2-(indol-3-yl)acetyl-CoA | cytosol | - | - | -
PUTA3 | L-Glutamate 5-semialdehyde + H2O + NAD+ => L-Glutamate + 2 H+ + NADH | cytosol | 1.2.1.88 | WP_015195854.1 | -
ORNTAC: Ornithine transacetylase | N2-Acetyl-L-ornithine + L-Glutamate <=> N-Acetyl-L-glutamate + Ornithine | cytosol | 2.3.1.35 | WP_015196495.1 or WP_015200425.1 | -